Gut microbiome atlas model msp_0578: Biosynthesis of vancomycin group antibiotics
Organism: [Clostridium] sp. CAG:269 (metagenomic species pangenome msp_0578)
3 reactions.
The model file names no subsystems; reactions are grouped by the subsystem or pathway that their identifiers have in BiGG, VMH, KEGG or MetaCyc, so a group may be only a fragment of its pathway.

reaction | equation | compartment | EC | gene rule | PMID
rxn04482 | FMN + (S)-4-Hydroxymandelate → FMNH2 + 4-Hydroxybenzoylformate | cytosol | - | - | -
rxn04475 | L-Tyrosine + 4-Hydroxybenzoylformate ⇌ p-hydroxyphenylpyruvate + L-4-Hydroxyphenylglycine | cytosol | 2.6.1.103 | - | -
rxn04483 | Pyridoxamine phosphate + 3,5-Dihydroxyphenylglyoxylate ⇌ Pyridoxal phosphate + 3,5-Dihydroxy-phenylglycine | cytosol | - | - | -